Benzoate degradation in Syntrophobotulus glycolicus (strain DSM 8271 / FlGlyR)
Subsystem of Path2Models BMID000000141320, a genome-scale metabolic model of Syntrophobotulus glycolicus (strain DSM 8271 / FlGlyR). It holds 6 reactions and 5 genes.
The model assigns no subsystems; reactions are grouped by the KEGG pathway of their KEGG reaction, so a group may be only a fragment of its pathway. Arrows are two-way because the pipeline did not curate directions.

1. 4-carboxymethylbut-3-en-4-olide enol-lactonohydrolase (MNXR4008_i), EC 3.1.1.24
   H2O + 5-oxo-4,5-dihydro-2-furylacetate <-> H(+) + 3-oxoadipate  (intracellular)
   Genes: Sgly_1802

2. acetaldehyde:NAD+ oxidoreductase (CoA-acetylating) (MNXR353_i), EC 1.2.1.10
   H(+) + NADH(2-) + acetyl-CoA(4-) <-> CoA + acetaldehyde + NAD(+)  (intracellular)
   Genes: Sgly_2728 or MetaCyc_GHJ4_1163_MONOMER

3. cyclohexa-1,5-diene-1-carbonyl-CoA:ferredoxin oxidoreductase (aromatizing, ATP-forming) (MNXR6348_i), EC 1.3.7.8
   reduced ferredoxin + 2 H2O + benzoyl-CoA + 2 ATP <-> cyclohexa-1,5-diene-1-carbonyl-CoA(4-) + oxidized ferredoxin + 2 ADP + 2 phosphate  (intracellular)
   Genes: MetaCyc_GHJ4_1042_MONOMER

4. Glutaconyl-1-CoA carboxy-lyase (MNXR8533_i), EC 1.3.8.6, 4.1.1.70
   H(+) + trans-glutaconyl-CoA <-> CO(2) + crotonoyl-CoA(4-)  (intracellular)

5. (S)-3-Hydroxybutanoyl-CoA hydro-lyase (MNXR1863_i), EC 4.2.1.-, 4.2.1.116, 4.2.1.17, 4.2.1.55
   H2O + crotonoyl-CoA(4-) <-> (S)-3-hydroxybutanoyl-CoA(4-)  (intracellular)

6. R03966 (MNXR59574_i), EC 5.3.2.-, 5.3.2.6
   (3E)-2-oxohex-3-enedioate <-> (3E)-2-oxohex-3-enedioate  (intracellular)
   Genes: Sgly_1668